907.0 (lanl/friendlyNets): Pantothenate and CoA biosynthesis
Organism: Megasphaera elsdenii
13 reactions and 10 genes.
The model file names no subsystems; reactions are grouped by the subsystem or pathway that their identifiers have in BiGG, VMH, KEGG or MetaCyc, so a group may be only a fragment of its pathway.

- apo-ACP + CoA <-> Adenosine 3-5-bisphosphate + ACP in the cytosol. CoA:apo-[acyl-carrier-protein] pantetheinephosphotransferase (EC 2.7.8.-, 2.7.8.7), encoded by WP_027895730.1.
- PAN + ATP -> ADP + H+ + 4-phosphopantothenate in the cytosol. ATP:pantothenate 4'-phosphotransferase (EC 2.7.1.33), encoded by WP_014015105.1.
- CTP + L-Cysteine + 4-phosphopantothenate -> (R)-4'-Phosphopantothenoyl-L-cysteine + PPi + CMP + 2 H+ in the cytosol. (R)-4'-Phosphopantothenate:L-cysteine ligase (EC 6.3.2.5), encoded by WP_027894639.1.
- H+ + (R)-4'-Phosphopantothenoyl-L-cysteine -> CO2 + Phosphopantetheine in the cytosol. N-[(R)-4'-Phosphopantothenoyl]-L-cysteine carboxy-lyase (EC 4.1.1.36), encoded by WP_027894639.1.
- Phosphopantetheine + ATP -> PPi + Dephospho-CoA in the cytosol. ATP:pantetheine-4'-phosphate adenylyltransferase (EC 2.7.7.3), encoded by WP_014015906.1.
- Dephospho-CoA + ATP -> ADP + CoA + H+ in the cytosol. ATP:dephospho-CoA 3'-phosphotransferase (EC 2.7.1.24), encoded by WP_027894846.1.
- ATP + L-Cysteine + 4-phosphopantothenate -> PPi + AMP + 2 H+ + (R)-4'-Phosphopantothenoyl-L-cysteine in the cytosol. (R)-4'-Phosphopantothenate:L-cysteine ligase (EC 6.3.2.5, 6.3.2.51), encoded by WP_027894639.1.
- N-Pantothenoylcysteine + ATP -> ADP + H+ + (R)-4'-Phosphopantothenoyl-L-cysteine in the cytosol. ATP:pantothenate 4'-phosphotransferase (EC 2.7.1.33), encoded by WP_014015105.1.
- Pantoate + NADP <-> 2-Dehydropantoate + NADPH + H+ in the cytosol. (R)-Pantoate:NADP+ 2-oxidoreductase (EC 1.1.1.169), encoded by WP_230579097.1.
- H2O + 3-Methyl-2-oxobutanoate + 5-10-Methylenetetrahydrofolate <-> Tetrahydrofolate + 2-Dehydropantoate in the cytosol. 5,10-Methylenetetrahydrofolate:3-methyl-2-oxobutanoate hydroxymethyltransferase (EC 2.1.2.11), encoded by WP_014017104.1.
- Pantetheine + ATP -> ADP + H+ + Phosphopantetheine in the cytosol. ATP:pantothenate 4'-phosphotransferase (EC 2.7.1.33, 2.7.1.34), encoded by WP_014015105.1.
- ALCTT + NADPH + H+ <-> NADP + 2,3-Dihydroxy-isovalerate in the cytosol. 2,3-Dihydroxy-3-methylbutanoate:NADP+ oxidoreductase (isomerizing) (EC 1.1.1.86), encoded by WP_255411315.1 or WP_014015626.1.
- 2,3-Dihydroxy-isovalerate -> 3-Methyl-2-oxobutanoate + H2O in the cytosol. 2,3-Dihydroxy-3-methylbutanoate hydro-lyase (EC 4.2.1.9), encoded by WP_014015282.1.

Genes: WP_027894639.1, WP_014015282.1, WP_027894846.1, WP_014015906.1, WP_027895730.1, WP_014015105.1, WP_230579097.1, WP_014017104.1, WP_255411315.1, WP_014015626.1